Exchange and demand reactions in Mus musculus
Subsystem of ftinit_iMiceBrain_prerefined (BaloniLab/iMiceBrain), a genome-scale metabolic model of Mus musculus. It holds 7 reactions.

Boundary reactions, cytoplasm, both ways: CMP-N-glycoloylneuraminate; Ferricytochrome b5; Ferrocytochrome b5; NeuNGc.
Boundary reactions, cytoplasm, leaves the system: Calcium; Chloride; Zinc.